Magnetospirillum magneticum AMB-1 (ModelSEED/ProjectNotebooks): Glycolysis / Gluconeogenesis
Organism: Paramagnetospirillum magneticum
17 reactions and 23 genes.
The model file names no subsystems; reactions are grouped by the subsystem or pathway that their identifiers have in BiGG, VMH, KEGG or MetaCyc, so a group may be only a fragment of its pathway.

- Glucose-1-phosphate <=> D-glucose-6-phosphate in the cytosol. alpha-D-Glucose 1-phosphate 1,6-phosphomutase (EC 5.4.2.2, 5.4.2.5), encoded by GAP.
- D-glucose-6-phosphate <=> beta-D-Glucose 6-phosphate in the cytosol. alpha-D-Glucose 6-phosphate ketol-isomerase (EC 5.1.3.15, 5.3.1.9), encoded by peg_3970.
- beta-D-Glucose 6-phosphate <=> D-fructose-6-phosphate in the cytosol. beta-D-Glucose 6-phosphate ketol-isomerase (EC 5.3.1.9), encoded by peg_3970.
- ATP + beta-D-Glucose <=> ADP + beta-D-Glucose 6-phosphate in the cytosol. ATP:D-glucose 6-phosphotransferase (EC 2.7.1.1, 2.7.1.2), encoded by peg_1848.
- Oxaloacetate + H+ + GTP => GDP + CO2 + Phosphoenolpyruvate in the cytosol. GTP:oxaloacetate carboxy-lyase (transphosphorylating) (EC 4.1.1.32), encoded by peg_738.
- Pyruvate + ATP <=> ADP + Phosphoenolpyruvate in the cytosol. ATP:pyruvate O2-phosphotransferase (EC 2.7.1.40), encoded by peg_1386 or peg_2847.
- 2-Phospho-D-glycerate <=> H2O + Phosphoenolpyruvate in the cytosol. 2-Phospho-D-glycerate hydro-lyase (EC 4.2.1.11), encoded by peg_1600.
- H2O + Acetaldehyde + NAD => 2 H+ + NADH + Acetate in the cytosol. Acetaldehyde:NAD+ oxidoreductase (EC 1.2.1.3, 1.2.1.5), encoded by peg_3237 or peg_2292.
- ATP + H+ + CoA + Acetate <=> AMP + Acetyl-CoA + PPi in the cytosol. Acetate:CoA ligase (AMP-forming) (EC 6.2.1.1), encoded by peg_1272 or peg_2026 or peg_3415 or peg_3756.
- Dihydrolipoamide + Acetyl-CoA <=> CoA + S-Acetyldihydrolipoamide in the cytosol. acetyl-CoA:enzyme N6-(dihydrolipoyl)lysine S-acetyltransferase (EC 2.3.1.12), encoded by peg_2039.
- 2-Hydroxyethyl-ThPP + Lipoamide <=> S-Acetyldihydrolipoamide + TPP in the cytosol. 2-(alpha-Hydroxyethyl)thiamine diphosphate:lipoamide (EC 1.2.4.1), encoded by peg_2038 or peg_2037 or peg_73.
- Pyruvate + H+ + TPP => CO2 + 2-Hydroxyethyl-ThPP in the cytosol. pyruvate:thiamin diphosphate acetaldehydetransferase (EC 1.2.4.1, 2.2.1.6, 4.1.1.1), encoded by peg_2038 or peg_3153 or peg_2037 or peg_3154 or peg_73.
- 2-Phospho-D-glycerate <=> 3-Phosphoglycerate in the cytosol. 2-Phospho-D-glycerate 2,3-phosphomutase (EC 5.4.2.1, 5.4.2.11, 5.4.2.12), encoded by peg_304.
- 3-Phosphoglycerate + ATP + H+ <=> ADP + 1,3-Bisphospho-D-glycerate in the cytosol. ATP:3-phospho-D-glycerate 1-phosphotransferase (EC 2.7.2.3), encoded by peg_480.
- NADPH + 1,3-Bisphospho-D-glycerate => NADP + Phosphate + Glyceraldehyde3-phosphate in the cytosol. D-Glyceraldehyde-3-phosphate:NADP+ oxidoreductase(phosphorylating) (EC 1.2.1.13, 1.2.1.59), encoded by peg_479.
- Phosphate + Glyceraldehyde3-phosphate + NAD <=> NADH + 1,3-Bisphospho-D-glycerate in the cytosol. D-Glyceraldehyde-3-phosphate:NAD+ oxidoreductase(phosphorylating) (EC 1.2.1.12, 1.2.1.59), encoded by peg_479.
- Glyceraldehyde3-phosphate <=> Glycerone-phosphate in the cytosol. D-Glyceraldehyde-3-phosphate ketol-isomerase (EC 5.3.1.1), encoded by peg_1596.